EMBL GEMs Rhodococcus fascians D188: Reactions with no subsystem
Organism: Rhodococcus fascians D188
18 reactions and 14 genes.

- NAD+ + 1-Propanol ⇌ H+ + NADH + Propanal in the cytosol. Alcohol dehydrogenase (propanol) (EC 1.1.1.202), encoded by mdo [WP_027496261_1] or WP_032371079.1.
- Arsenate + Reduced thioredoxin → Arsenite + H2O + Oxidized thioredoxin in the cytosol. Arsenate reductase (thioredoxin) (EC 1.20.4.4), encoded by WP_032383195.1.
- 4-Carboxymuconolactone → CO2 + H+ + 5-Oxo-4,5-dihydrofuran-2-acetate in the cytosol. 4 carboxymuconolactone decarboxylase (EC 4.1.1.44), no gene assigned.
- L-Glutamate + Mercaptopyruvate → 2-Oxoglutarate + L-Cysteine in the cytosol. Cysteine transaminase irreversible (EC 2.6.1.3), encoded by WP_032382391.1 or WP_032382747.1.
- L-Cysteine + H+ + NADPH → L-Alanine + Hydrogen sulfide + NADP+ in the cytosol. Cysteine lyase (nadph), encoded by WP_032381845.1.
- 0.000215957 10-Formyltetrahydrofolate + 0.497466 L-Alanine + 0.000215957 S-Adenosyl-L-methionine + 0.286451 L-Arginine + 0.233442 L-Asparagine + 0.233442 L-Aspartate + 52.4155 ATP + 0.00504062 Calcium + 0.00504062 Chloride + 0.000557809 CoA + 9.68419e-05 Co2+ + 0.129292 CTP + 0.000686609 Cu2+ + 0.0886878 L-Cysteine + 0.0253397 DATP + 0.0261638 DCTP + 0.0261638 DGTP + 0.0253397 DTTP + 0.000215957 FAD + 0.00650293 Fe2+ + 0.00756142 Fe3+ + 0.254849 L-Glutamine + 0.254849 L-Glutamate + 0.59329 Glycine + 0.208303 GTP + 47.0666 H2O + 0.0917461 L-Histidine + 0.281354 L-Isoleucine + 0.189029 Potassium + 0.436303 L-Leucine + 0.332324 L-Lysine + 0.148832 L-Methionine + 0.00840103 Magnesium + 0.000215957 5,10-Methylenetetrahydrofolate + 0.000669178 Mn2+ + 9.68419e-05 Menaquinol 8 + 0.00177318 NAD+ + 0.000432883 NADP+ + 0.179414 L-Phenylalanine + 0.214074 L-Proline + 0.000215957 Pyridoxal 5'-phosphate + 0.000215957 Riboflavin + 0.208977 L-Serine + 0.004201 Sulfate + 0.000215957 5,6,7,8-Tetrahydrofolate + 0.000215957 Thiamine diphosphate + 0.245675 L-Threonine + 0.0550478 L-Tryptophan + 0.133541 L-Tyrosine + 0.0968419 Undecaprenyl-diphospho-N-acetylmuramoyl-(N-acetylglucosamine)-L-ala-D-glu-meso-2,6-diaminopimeloyl-D-ala-D-ala + 0.139553 UTP + 0.409798 L-Valine + 0.000330231 Zinc → 52.2462 ADP + 52.2462 H+ + 52.242 Phosphate + 0.749462 Diphosphate in the cytosol. Biomass reaction, no gene assigned.
- (S)-3-Hydroxydodecanoyl-CoA ⇌ H2O + Trans Dodec 2 enoyl CoA in the cytosol. 3 hydroxyacyl CoA dehydratase  3 hydroxydodecanoyl CoA, encoded by WP_032384171.1 or WP_052054792.1.
- Acetoacetyl-CoA + H+ + NADH ⇌ NAD+ + S 3 Hydroxybutyryl CoA in the cytosol. 3 hydroxyacyl CoA dehydrogenase  acetoacetyl CoA, encoded by WP_032384172.1.
- S 3 Hydroxybutyryl CoA ⇌ Crotonoyl-CoA + H2O in the cytosol. 3 hydroxyacyl CoA dehydratase  3 hydroxybutanoyl CoA, encoded by WP_032384171.1 or WP_052054792.1.
- (S)-2-Acetolactate + H+ + NADPH → (R)-2,3-Dihydroxy-3-methylbutanoate + NADP+ in the cytosol. Acetohydroxy acid isomeroreductase (EC 1.1.1.86), encoded by WP_027496644.1.
- 3-Oxohexanoyl-CoA + CoA → Acetyl-CoA + Butanoyl-CoA in the cytosol. 3-ketoacyl-CoA thiolase (EC 2.3.1.9), encoded by WP_032367091.1 or J2S65_RS13305 [WP_032383529_1].
- 3-Oxooctanoyl-CoA + CoA → Acetyl-CoA + Hexanoyl-CoA (n-C6:0CoA) in the cytosol. 3-ketoacyl-CoA thiolase (EC 2.3.1.9), encoded by WP_032367091.1 or J2S65_RS13305 [WP_032383529_1].
- 3-Oxodecanoyl-CoA + CoA → Acetyl-CoA + Octanoyl-CoA (n-C8:0CoA) in the cytosol. 3-ketoacyl-CoA thiolase (EC 2.3.1.9), encoded by WP_032367091.1 or J2S65_RS13305 [WP_032383529_1].
- 3-Oxododecanoyl-CoA + CoA → Acetyl-CoA + Decanoyl-CoA (n-C10:0CoA) in the cytosol. 3-ketoacyl-CoA thiolase (EC 2.3.1.9), encoded by WP_032367091.1 or J2S65_RS13305 [WP_032383529_1].
- 3-Oxotetradecanoyl-CoA + CoA → Acetyl-CoA + Dodecanoyl-CoA (n-C12:0CoA) in the cytosol. 3-ketoacyl-CoA thiolase (EC 2.3.1.9), encoded by WP_032367091.1 or J2S65_RS13305 [WP_032383529_1].
- 3-Oxohexadecanoyl-CoA + CoA → Acetyl-CoA + Tetradecanoyl-CoA (n-C14:0CoA) in the cytosol. 3-ketoacyl-CoA thiolase (EC 2.3.1.9), encoded by WP_032367091.1 or J2S65_RS13305 [WP_032383529_1].
- 3-Phospho-D-glycerate ⇌ D-Glycerate 2-phosphate in the cytosol. Phosphoglycerate mutase (EC 5.4.2.12), encoded by WP_032382495.1.
- D-Glucose 6-phosphate + H2O → D-Glucose + Phosphate in the cytosol. PPGKr (EC 3.1.3.9), encoded by ppgK [WP_048318496_1].

Genes: mdo, WP_032371079.1, WP_032383195.1, WP_032381845.1, WP_032382391.1, WP_032382747.1, WP_032384171.1, WP_052054792.1, WP_032384172.1, WP_027496644.1, WP_032367091.1, J2S65_RS13305, WP_032382495.1, ppgK